CP043179 (sDiegoMart/coralme): Murein Recycling
Organism: an organism or community that the file does not name
22 reactions and 15 genes.
The model file names no subsystems; reactions are grouped by the subsystem or pathway that their identifiers have in BiGG, VMH, KEGG or MetaCyc, so a group may be only a fragment of its pathway.

1. N-Acetyl-D-glucosamine(anhydrous)N-Acetylmuramyl-tripeptide amidase (AGM3PA)
   H2O + N-Acetyl-D-glucosamine(anhydrous)N-Acetylmuramyl-tripeptide -> L-alanine-D-glutamate-meso-2,6-diaminoheptanedioate + N-Acetyl-D-glucosamine(anhydrous)N-Acetylmuramic acid  (cytosol)
   Genes: G_PA14_58670

2. UDP-N-acetylmuramate:L-alanyl-gamma-D-glutamyl-meso-diaminopimelate ligase (UM3PL), EC 6.3.2.-
   ATP + L-alanine-D-glutamate-meso-2,6-diaminoheptanedioate + UDP-N-acetylmuramate -> ADP + Phosphate + H+ + UDP-N-acetylmuramoyl-L-alanyl-D-gamma-glutamyl-meso-2,6-diaminopimelate  (cytosol)
   Genes: G_PA14_11845

3. N-Acetyl-D-glucosamine(anhydrous)N-Acetylmuramyl beta -1,4-N-acetylglucosaminidase (AGMH), EC 3.2.1.52
   H2O + N-Acetyl-D-glucosamine(anhydrous)N-Acetylmuramic acid -> N-Acetyl-D-glucosamine + 1,6-anhydrous-N-Acetylmuramate  (cytosol)
   Genes: G_PA14_25195

4. 1,6-anhydrous-N-Acetylmuramate kinase (ANHMK), EC 2.7.1.170
   ATP + H2O + 1,6-anhydrous-N-Acetylmuramate -> ADP + H+ + N-acetylmuramate 6-phosphate  (cytosol)
   Genes: G_PA14_08520

5. N-Acetyl-D-glucosamine(anhydrous)N-Acetylmuramyl-tripeptide beta -1,4-N-acetylglucosaminidase (AGM3PH), EC 3.2.1.52
   H2O + N-Acetyl-D-glucosamine(anhydrous)N-Acetylmuramyl-tripeptide -> N-Acetyl-D-glucosamine + 1,6-anhydrous-N-Acetylmuramyl-tripeptide  (cytosol)
   Genes: G_PA14_25195

6. Anhydrous-N-Acetylmuramyl-tripeptide amidase (AM3PA)
   H2O + 1,6-anhydrous-N-Acetylmuramyl-tripeptide -> L-alanine-D-glutamate-meso-2,6-diaminoheptanedioate + 1,6-anhydrous-N-Acetylmuramate  (cytosol)
   Genes: G_PA14_58670

7. N-Acetyl-D-glucosamine(anhydrous)N-Acetylmuramyl-tetrapeptide amidase (AGM4PA)
   H2O + N-Acetyl-D-glucosamine(anhydrous)N-Acetylmuramyl-tetrapeptide -> L-alanine-D-glutamate-meso-2,6-diaminoheptanedioate-D-alanine + N-Acetyl-D-glucosamine(anhydrous)N-Acetylmuramic acid  (cytosol)
   Genes: G_PA14_58670

8. UDP-N-acetylmuramate:L-alanyl-gamma-D-glutamyl-meso-diaminopimelate-D-alanine ligase (UM4PL), EC 6.3.2.-
   ATP + L-alanine-D-glutamate-meso-2,6-diaminoheptanedioate-D-alanine + UDP-N-acetylmuramate -> ADP + Phosphate + H+ + UDP-N-acetylmuramoyl-L-alanyl-D-gamma-glutamyl-meso-2,6-diaminopimelate-D-alanine  (cytosol)
   Genes: G_PA14_11845

9. N-Acetyl-D-glucosamine(anhydrous)N-Acetylmuramyl-tetrapeptide beta -1,4-N-acetylglucosaminidase (AGM4PH), EC 3.2.1.52
   H2O + N-Acetyl-D-glucosamine(anhydrous)N-Acetylmuramyl-tetrapeptide -> N-Acetyl-D-glucosamine + 1,6-anhydrous-N-Acetylmuramyl-tetrapeptide  (cytosol)
   Genes: G_PA14_25195

10. Anhydrous-N-Acetylmuramyl-tetrapeptide amidase (AM4PA)
   H2O + 1,6-anhydrous-N-Acetylmuramyl-tetrapeptide -> L-alanine-D-glutamate-meso-2,6-diaminoheptanedioate-D-alanine + 1,6-anhydrous-N-Acetylmuramate  (cytosol)
   Genes: G_PA14_58670

11. Murein D,D-endopeptidase (murein3px4p) (periplasm) (MDDEP2pp), EC 3.4.16.4, 3.4.21.-
   H2O + Two disacharide linked murein units, tripeptide crosslinked tetrapeptide (A2pm->D-ala) (middle of chain) -> Two linked disacharide tetrapeptide and tripeptide murein units (uncrosslinked, middle of chain)  (periplasm)
   Genes: G_PA14_24690 or G_PA14_53020

12. Murein lytic transglycosylase (murein4p3p) (periplasm) (MLTGY2pp), EC 3.2.1.-
   Two linked disacharide tetrapeptide and tripeptide murein units (uncrosslinked, middle of chain) -> N-Acetyl-D-glucosamine(anhydrous)N-Acetylmuramyl-tripeptide + N-Acetyl-D-glucosamine(anhydrous)N-Acetylmuramyl-tetrapeptide  (periplasm)
   Genes: G_PA14_12080 or G_PA14_15720 or G_PA14_25000 or G_PA14_48520

13. N-Acetyl-D-glucosamine(anhydrous)N-Acetylmuramyl-tripeptide amidase (periplasm) (AGM3PApp), EC 3.5.1.28
   H2O + N-Acetyl-D-glucosamine(anhydrous)N-Acetylmuramyl-tripeptide -> L-alanine-D-glutamate-meso-2,6-diaminoheptanedioate + N-Acetyl-D-glucosamine(anhydrous)N-Acetylmuramic acid  (periplasm)
   Genes: G_PA14_65370

14. Tripeptide (LalaDgluMdap) transport via ABC system (periplasm) (3PEPTabcpp)
   ATP [cytosol] + H2O [cytosol] + L-alanine-D-glutamate-meso-2,6-diaminoheptanedioate [periplasm] -> ADP [cytosol] + Phosphate [cytosol] + H+ [cytosol] + L-alanine-D-glutamate-meso-2,6-diaminoheptanedioate [cytosol]
   Genes: G_PA14_41130 or G_PA14_41140 or G_PA14_41150 or G_PA14_41160

15. N-Acetyl-D-glucosamine(anhydrous)N-Acetylmuramyl-tetrapeptide amidase (periplasm) (AGM4PApp), EC 3.5.1.28
   H2O + N-Acetyl-D-glucosamine(anhydrous)N-Acetylmuramyl-tetrapeptide -> L-alanine-D-glutamate-meso-2,6-diaminoheptanedioate-D-alanine + N-Acetyl-D-glucosamine(anhydrous)N-Acetylmuramic acid  (periplasm)
   Genes: G_PA14_65370

16. Tetrapeptide (LalaDgluMdapDala) transport via ABC system (periplasm) (4PEPTabcpp)
   ATP [cytosol] + H2O [cytosol] + L-alanine-D-glutamate-meso-2,6-diaminoheptanedioate-D-alanine [periplasm] -> ADP [cytosol] + Phosphate [cytosol] + H+ [cytosol] + L-alanine-D-glutamate-meso-2,6-diaminoheptanedioate-D-alanine [cytosol]
   Genes: G_PA14_41130 or G_PA14_41140 or G_PA14_41150 or G_PA14_41160

17. Murein D,D-endopeptidase (murein5px4p) (periplasm) (MDDEP3pp), EC 3.4.16.4, 3.4.21.-
   H2O + Two disacharide linked murein units, pentapeptide crosslinked tetrapeptide (A2pm->D-ala) (middle of chain) -> Two linked disacharide pentapeptide and tetrapeptide murein units (uncrosslinked, middle of chain)  (periplasm)
   Genes: G_PA14_24690 or G_PA14_53020

18. Murein D,D-endopeptidase (murein4px4px4p) (periplasm) (MDDEP4pp), EC 3.4.16.4, 3.4.21.-
   H2O + Three disacharide linked murein units (tetrapeptide crosslinked tetrapeptide (A2pm->D-ala) & tetrapeptide corsslinked tetrapeptide (A2pm->D-ala)) (middle of chain) -> Three disacharide linked murein units (tetrapeptide crosslinked tetrapeptide (A2pm->D-ala), one uncrosslinked tetrapaptide) (middle of chain)  (periplasm)
   Genes: G_PA14_24690 or G_PA14_53020

19. Murein lytic transglycosylase (murein4px4p4p) (periplasm) (MLTGY4pp), EC 3.2.1.-
   Three disacharide linked murein units (tetrapeptide crosslinked tetrapeptide (A2pm->D-ala), one uncrosslinked tetrapaptide) (middle of chain) -> N-Acetyl-D-glucosamine(anhydrous)N-Acetylmuramyl-tetrapeptide + Two disacharide linked murein units, tetrapeptide corsslinked tetrapeptide (A2pm->D-ala) (middle of chain)  (periplasm)
   Genes: G_PA14_12080 or G_PA14_15720 or G_PA14_25000 or G_PA14_48520

20. Murein D,D-endopeptidase (murein4px4p) (periplasm) (MDDEP1pp), EC 3.4.16.4, 3.4.21.-
   H2O + Two disacharide linked murein units, tetrapeptide corsslinked tetrapeptide (A2pm->D-ala) (middle of chain) -> Two linked disacharide tetrapeptide murein units (uncrosslinked, middle of chain)  (periplasm)
   Genes: G_PA14_24690 or G_PA14_53020

21. Murein lytic transglycosylase (murein4p4p) (periplasm) (MLTGY1pp), EC 3.2.1.-
   Two linked disacharide tetrapeptide murein units (uncrosslinked, middle of chain) -> 2 N-Acetyl-D-glucosamine(anhydrous)N-Acetylmuramyl-tetrapeptide  (periplasm)
   Genes: G_PA14_12080 or G_PA14_15720 or G_PA14_25000 or G_PA14_48520

22. Murein lytic transglycosylase (murein3p3p) (periplasm) (MLTGY3pp), EC 3.2.1.-
   Two linked disacharide tripeptide murein units (uncrosslinked, middle of chain) -> 2 N-Acetyl-D-glucosamine(anhydrous)N-Acetylmuramyl-tripeptide  (periplasm)
   Genes: G_PA14_12080 or G_PA14_15720 or G_PA14_25000 or G_PA14_48520